Path2Models BMID000000140506: Lipoic acid metabolism
Organism: Nakamurella multipartita (strain ATCC 700099 / DSM 44233 / JCM 9543 / Y-104)
4 reactions and 2 genes.
The model assigns no subsystems; reactions are grouped by the KEGG pathway of their KEGG reaction, so a group may be only a fragment of its pathway. Arrows are two-way because the pipeline did not curate directions.

reaction | equation | compartment | EC | gene rule | PMID
protein N6-(octanoyl)lysine:sulfur sulfurtransferase | 2 5'-deoxyadenosine + 2 L-methionine zwitterion + a [lipoyl-carrier protein] N6-lipoyl-L-lysine <-> 2 S-adenosyl-L-methionine + Protein N6-(octanoyl)lysine + 2 a sulfur acceptor | intracellular | 2.8.1.8 | Namu_1919 | -
octanoyl-[acp]:protein N6-octanoyltransferase | apoprotein + octanoyl-[acyl-carrier protein] <-> Protein N6-(octanoyl)lysine + holo-[acyl-carrier protein] | intracellular | 2.3.1.181 | Namu_1921 | -
lipoyl-[acp]:protein N6-lipoyltransferase | holo-[acyl-carrier protein] + a [lipoyl-carrier protein] N6-lipoyl-L-lysine <-> Lipoyl-[acp] + apoprotein | intracellular | 2.3.1.181 | Namu_1921 | -
octanoyl-[acp]:sulfur sulfurtransferase | 2 5'-deoxyadenosine + 2 L-methionine zwitterion + Lipoyl-[acp] <-> 2 S-adenosyl-L-methionine + 2 a sulfur acceptor + octanoyl-[acyl-carrier protein] | intracellular | 2.8.1.8 | Namu_1919 | -